Pathway: Biosynthesis of cofactors - Pyramidobacter piscolens
KEGG pathway ppio01240
Organism: Pyramidobacter piscolens (Prokaryotes > Bacteria > Synergistota > Pyramidobacter)
Genes are placed on KEGG's reference pathway by orthology. The organism may not use every step.
Class: Pathway map

Cobalamin biosynthesis, cobyrinate a,c-diamide => cobalamin (module M00122, complete in this genome)
1) Cob(II)yrinate a,c diamide => Adenosyl cobyrinate a,c diamide. 2 ATP + 2 Cob(II)yrinate a,c diamide + [Reduced NADPH---hemoprotein reductase] <=> 2 Triphosphate + 2 Adenosyl cobyrinate a,c diamide + [Oxidized NADPH---hemoprotein reductase] (R12184, EC 2.5.1.17). Catalysed by cob(I)alamin adenosyltransferase: btuR (CE91St28_11030).
2) Adenosyl cobyrinate a,c diamide => Adenosyl cobyrinate hexaamide. Adenosyl cobyrinate a,c diamide + 4 L-Glutamine + 4 ATP + 4 H2O <=> Adenosyl cobyrinate hexaamide + 4 L-Glutamate + 4 Orthophosphate + 4 ADP (R05225, EC 6.3.5.10). Catalysed by adenosylcobyric acid synthase: cobQ (CE91St28_00620).
3) Adenosyl cobyrinate hexaamide => Adenosyl cobinamide. ATP + Adenosyl cobyrinate hexaamide + (R)-1-Aminopropan-2-ol <=> ADP + Orthophosphate + Adenosyl cobinamide (R07302, EC 6.3.1.10). Catalysed by adenosylcobinamide-phosphate synthase: cbiB (CE91St28_02630).
4) Adenosyl cobinamide => Adenosyl cobinamide phosphate. Adenosyl cobinamide + ATP <=> Adenosyl cobinamide phosphate + ADP (R05221, EC 2.7.1.156). Catalysed by adenosylcobinamide kinase / adenosylcobinamide-phosphate guanylyltransferase: CE91St28_02660, CE91St28_20750. Alternatively: Adenosyl cobinamide + GTP <=> Adenosyl cobinamide phosphate + GDP (R06558, EC 2.7.1.156). Catalysed by adenosylcobinamide kinase / adenosylcobinamide-phosphate guanylyltransferase: CE91St28_02660, CE91St28_20750.
  Alternative to steps 3-4: Adenosyl cobyrinate hexaamide => Adenosyl cobinamide phosphate. Adenosyl cobyrinate hexaamide + D-1-Aminopropan-2-ol O-phosphate + ATP <=> Adenosyl cobinamide phosphate + ADP + Orthophosphate (R06529, EC 6.3.1.10). Catalysed by adenosylcobinamide-phosphate synthase: cbiB.
5) Adenosyl cobinamide phosphate => Adenosine-GDP-cobinamide. Adenosyl cobinamide phosphate + GTP <=> Adenosine-GDP-cobinamide + Diphosphate (R05222, EC 2.7.7.62). Catalysed by adenosylcobinamide kinase / adenosylcobinamide-phosphate guanylyltransferase: CE91St28_02660, CE91St28_20750.
6) New starting compound: Dimethylbenzimidazole => N1-(5-Phospho-alpha-D-ribosyl)-5,6-dimethylbenzimidazole. Nicotinate D-ribonucleotide + Dimethylbenzimidazole <=> Nicotinate + N1-(5-Phospho-alpha-D-ribosyl)-5,6-dimethylbenzimidazole + H+ (R04148, EC 2.4.2.21). Catalysed by nicotinate-nucleotide--dimethylbenzimidazole phosphoribosyltransferase: cobT (CE91St28_02680).
7) N1-(5-Phospho-alpha-D-ribosyl)-5,6-dimethylbenzimidazole => alpha-Ribazole. N1-(5-Phospho-alpha-D-ribosyl)-5,6-dimethylbenzimidazole + H2O <=> alpha-Ribazole + Orthophosphate (R04594, EC 3.1.3.73). Catalysed by alpha-ribazole phosphatase: CE91St28_02640; ribonuclease H / adenosylcobalamin/alpha-ribazole phosphatase: CE91St28_18650.
8) Adenosine-GDP-cobinamide + alpha-Ribazole => Cobamide coenzyme. Cobamide coenzyme + GMP <=> Adenosine-GDP-cobinamide + alpha-Ribazole (R05223, EC 2.7.8.26). Catalysed by adenosylcobinamide-GDP ribazoletransferase: cobS (CE91St28_02650).

Coenzyme A biosynthesis, pantothenate => CoA (module M00120, complete in this genome)
1) Pantothenate => D-4'-Phosphopantothenate. ATP + Pantothenate <=> ADP + D-4'-Phosphopantothenate (R03018, EC 2.7.1.33). Catalysed by type III pantothenate kinase: coaX (CE91St28_24220).
2) D-4'-Phosphopantothenate => (R)-4'-Phosphopantothenoyl-L-cysteine. CTP + D-4'-Phosphopantothenate + L-Cysteine <=> CMP + Diphosphate + (R)-4'-Phosphopantothenoyl-L-cysteine (R04231, EC 6.3.2.5). Catalysed by phosphopantothenoylcysteine decarboxylase / phosphopantothenate---cysteine ligase: dfp (CE91St28_24230).
3) (R)-4'-Phosphopantothenoyl-L-cysteine => Pantetheine 4'-phosphate. (R)-4'-Phosphopantothenoyl-L-cysteine <=> Pantetheine 4'-phosphate + CO2 (R03269, EC 4.1.1.36). Catalysed by phosphopantothenoylcysteine decarboxylase / phosphopantothenate---cysteine ligase: dfp.
4) Pantetheine 4'-phosphate => Dephospho-CoA. ATP + Pantetheine 4'-phosphate <=> Diphosphate + Dephospho-CoA (R03035, EC 2.7.7.3). Catalysed by pantetheine-phosphate adenylyltransferase: coaD (CE91St28_18510).
5) Dephospho-CoA => CoA. ATP + Dephospho-CoA <=> ADP + CoA (R00130, EC 2.7.1.24). Catalysed by dephospho-CoA kinase: coaE (CE91St28_17620).

C1-unit interconversion, prokaryotes (module M00140, complete in this genome)
1) Tetrahydrofolate => 5,10-Methylenetetrahydrofolate. 5,10-Methylenetetrahydrofolate + Glycine + H2O <=> Tetrahydrofolate + L-Serine (R00945, EC 2.1.2.1). Catalysed by glycine hydroxymethyltransferase: glyA_1 (CE91St28_02870), glyA_2 (CE91St28_04300).
2) 5,10-Methylenetetrahydrofolate <=> 5,10-Methenyltetrahydrofolate. 5,10-Methylenetetrahydrofolate + NADP+ <=> 5,10-Methenyltetrahydrofolate + NADPH (R01220, EC 1.5.1.5). Catalysed by methylenetetrahydrofolate dehydrogenase (NADP+) / methenyltetrahydrofolate cyclohydrolase: folD (CE91St28_04120).
3) 5,10-Methenyltetrahydrofolate <=> 10-Formyltetrahydrofolate. 5,10-Methenyltetrahydrofolate + H2O <=> 10-Formyltetrahydrofolate + H+ (R01655, EC 3.5.4.9). Catalysed by methylenetetrahydrofolate dehydrogenase (NADP+) / methenyltetrahydrofolate cyclohydrolase: folD; methenyltetrahydrofolate cyclohydrolase: fchA (CE91St28_04130), CE91St28_23710.
4) 10-Formyltetrahydrofolate => Tetrahydrofolate. Tetrahydrofolate + Formate + ATP <=> ADP + Orthophosphate + 10-Formyltetrahydrofolate (R00943, EC 6.3.4.3). Catalysed by formate--tetrahydrofolate ligase: CE91St28_04140.

Cobalamin biosynthesis, anaerobic, uroporphyrinogen III => sirohydrochlorin => cobyrinate a,c-diamide (module M00924, partly present)
1) Uroporphyrinogen III => Precorrin 2. 2 S-Adenosyl-L-methionine + Uroporphyrinogen III <=> 2 S-Adenosyl-L-homocysteine + Precorrin 2 (R03194, EC 2.1.1.107). Catalysed by uroporphyrinogen III methyltransferase / synthase: CE91St28_12110.
2) Precorrin 2 => Sirohydrochlorin. Reaction R03947. No gene is listed for this step.
3) Sirohydrochlorin => Cobalt-sirohydrochlorin. Sirohydrochlorin + Cobalt ion <=> Cobalt-sirohydrochlorin + 2 H+ (R05807, EC 4.99.1.3). Catalysed by sirohydrochlorin cobaltochelatase: CE91St28_11970.
4) Cobalt-sirohydrochlorin => Cobalt-factor III. Cobalt-sirohydrochlorin + S-Adenosyl-L-methionine <=> Cobalt-factor III + S-Adenosyl-L-homocysteine (R05808, EC 2.1.1.151). Catalysed by precorrin-2/cobalt-factor-2 C20-methyltransferase: CE91St28_12010.
5) Cobalt-factor III => Cobalt-precorrin 4. S-Adenosyl-L-methionine + Cobalt-factor III + Reduced acceptor <=> S-Adenosyl-L-homocysteine + Cobalt-precorrin 4 + Acceptor (R11580, EC 2.1.1.272). Catalysed by precorrin-3B C17-methyltransferase / cobalt-factor III methyltransferase: CE91St28_12080.
6) Cobalt-precorrin 4 => Cobalt-precorrin 5A. Cobalt-precorrin 4 + S-Adenosyl-L-methionine <=> Cobalt-precorrin 5A + S-Adenosyl-L-homocysteine (R05810, EC 2.1.1.271). Catalysed by precorrin-4/cobalt-precorrin-4 C11-methyltransferase: CE91St28_12060.
7) Cobalt-precorrin 5A => Cobalt-precorrin 5B. Cobalt-precorrin 5A + H2O <=> Cobalt-precorrin 5B + Acetaldehyde (R07772, EC 3.7.1.12). Catalysed by cobalt-precorrin 5A hydrolase: CE91St28_12070.
8) Cobalt-precorrin 5B => Cobalt-precorrin 6. Cobalt-precorrin 5B + S-Adenosyl-L-methionine <=> Cobalt-precorrin 6 + S-Adenosyl-L-homocysteine (R07773, EC 2.1.1.195). Catalysed by cobalt-precorrin-5B (C1)-methyltransferase: cbiD (CE91St28_12040).
9) Cobalt-precorrin 6 => Cobalt-dihydro-precorrin 6. Cobalt-precorrin 6 + NADH + H+ <=> Cobalt-dihydro-precorrin 6 + NAD+ (R05812, EC 1.3.1.106). Catalysed by precorrin-6A/cobalt-precorrin-6A reductase: CE91St28_12090.
10) Cobalt-dihydro-precorrin 6 => Cobalt-precorrin 7. Cobalt-dihydro-precorrin 6 + S-Adenosyl-L-methionine <=> Cobalt-precorrin 7 + S-Adenosyl-L-homocysteine + CO2 (R07774, EC 2.1.1.196). Catalysed by precorrin-6B C5,15-methyltransferase / cobalt-precorrin-6B C5,C15-methyltransferase: CE91St28_12050.
11) Cobalt-precorrin 7 => Cobalt-precorrin 8. Cobalt-precorrin 7 + S-Adenosyl-L-methionine <=> Cobalt-precorrin 8 + S-Adenosyl-L-homocysteine (R07775, EC 2.1.1.289). Catalysed by precorrin-6B C5,15-methyltransferase / cobalt-precorrin-6B C5,C15-methyltransferase: CE91St28_12050.
12) Cobalt-precorrin 8 <=> Cobyrinate (R05814, EC 5.4.99.60). Catalysed by precorrin-8X/cobalt-precorrin-8 methylmutase: cbiC (CE91St28_12030).
13) Cobyrinate => Cob(II)yrinate a,c diamide. Cobyrinate + 2 L-Glutamine + 2 ATP + 2 H2O <=> Cob(II)yrinate a,c diamide + 2 L-Glutamate + 2 ADP + 2 Orthophosphate (R05815, EC 6.3.5.11). Catalysed by cobyrinic acid a,c-diamide synthase: CE91St28_12130.

Riboflavin biosynthesis, plants and bacteria, GTP => riboflavin/FMN/FAD (module M00125, partly present)
1) GTP => 2,5-Diamino-6-(5-phospho-D-ribosylamino)pyrimidin-4(3H)-one. GTP + 4 H2O <=> Formate + 2,5-Diamino-6-(5-phospho-D-ribosylamino)pyrimidin-4(3H)-one + 2 Orthophosphate (R00425, EC 3.5.4.25). Catalysed by 3,4-dihydroxy 2-butanone 4-phosphate synthase / GTP cyclohydrolase II: ribA (CE91St28_08050).
2) 2,5-Diamino-6-(5-phospho-D-ribosylamino)pyrimidin-4(3H)-one => 5-Amino-6-(5'-phosphoribosylamino)uracil. 2,5-Diamino-6-(5-phospho-D-ribosylamino)pyrimidin-4(3H)-one + H2O <=> 5-Amino-6-(5'-phosphoribosylamino)uracil + Ammonia (R03459, EC 3.5.4.26). Catalysed by diaminohydroxyphosphoribosylaminopyrimidine deaminase / 5-amino-6-(5-phosphoribosylamino)uracil reductase: CE91St28_09700.
3) 5-Amino-6-(5'-phosphoribosylamino)uracil => 5-Amino-6-(5'-phospho-D-ribitylamino)uracil. 5-Amino-6-(5'-phospho-D-ribitylamino)uracil + NADP+ <=> 5-Amino-6-(5'-phosphoribosylamino)uracil + NADPH + H+ (R03458, EC 1.1.1.193). Catalysed by diaminohydroxyphosphoribosylaminopyrimidine deaminase / 5-amino-6-(5-phosphoribosylamino)uracil reductase: CE91St28_09700.
4) 5-Amino-6-(5'-phospho-D-ribitylamino)uracil => 5-Amino-6-(1-D-ribitylamino)uracil. Reaction R07280. No gene is listed for this step.
5) New starting compound: D-Ribulose 5-phosphate => L-3,4-Dihydroxybutan-2-one 4-phosphate. D-Ribulose 5-phosphate <=> L-3,4-Dihydroxybutan-2-one 4-phosphate + Formate (R07281, EC 4.1.99.12). Catalysed by 3,4-dihydroxy 2-butanone 4-phosphate synthase / GTP cyclohydrolase II: ribA.
6) 5-Amino-6-(1-D-ribitylamino)uracil + L-3,4-Dihydroxybutan-2-one 4-phosphate => 6,7-Dimethyl-8-(D-ribityl)lumazine. 5-Amino-6-(1-D-ribitylamino)uracil + L-3,4-Dihydroxybutan-2-one 4-phosphate <=> 6,7-Dimethyl-8-(D-ribityl)lumazine + 2 H2O + Orthophosphate (R04457, EC 2.5.1.78). Catalysed by 6,7-dimethyl-8-ribityllumazine synthase: ribH (CE91St28_09720).
7) 6,7-Dimethyl-8-(D-ribityl)lumazine => Riboflavin. 2 6,7-Dimethyl-8-(D-ribityl)lumazine <=> Riboflavin + 5-Amino-6-(1-D-ribitylamino)uracil (R00066, EC 2.5.1.9). Catalysed by riboflavin synthase: CE91St28_09710.
8) Riboflavin => FMN. ATP + Riboflavin <=> ADP + FMN (R00549, EC 2.7.1.26). Catalysed by riboflavin kinase / FMN adenylyltransferase: CE91St28_09970.
9) FMN => FAD. ATP + FMN <=> Diphosphate + FAD (R00161, EC 2.7.7.2). Catalysed by riboflavin kinase / FMN adenylyltransferase: CE91St28_09970.

Cobalamin biosynthesis, aerobic, uroporphyrinogen III => precorrin 2 => cobyrinate a,c-diamide (module M00925, partly present)
1) Uroporphyrinogen III => Precorrin 2. Reaction R03194 (CE91St28_12110), as in step 1 of module M00924.
2) Precorrin 2 => Precorrin 3A. S-Adenosyl-L-methionine + Precorrin 2 <=> S-Adenosyl-L-homocysteine + Precorrin 3A + H+ (R03948, EC 2.1.1.130). Catalysed by precorrin-2/cobalt-factor-2 C20-methyltransferase: CE91St28_12010.
3) Precorrin 3A => Precorrin 3B. Reaction R05217. No gene is listed for this step.
4) Precorrin 3B => Precorrin 4. S-Adenosyl-L-methionine + Precorrin 3B <=> S-Adenosyl-L-homocysteine + Precorrin 4 (R05180, EC 2.1.1.131). Catalysed by precorrin-3B C17-methyltransferase / cobalt-factor III methyltransferase: CE91St28_12080.
5) Precorrin 4 => Precorrin 5. S-Adenosyl-L-methionine + Precorrin 4 <=> S-Adenosyl-L-homocysteine + Precorrin 5 (R05181, EC 2.1.1.133). Catalysed by precorrin-4/cobalt-precorrin-4 C11-methyltransferase: CE91St28_12060.
6) Precorrin 5 => Precorrin 6X. Reaction R05219. No gene is listed for this step.
7) Precorrin 6X => Precorrin 6Y. Precorrin 6Y + NADP+ <=> Precorrin 6X + NADPH + H+ (R05150, EC 1.3.1.54). Catalysed by precorrin-6A/cobalt-precorrin-6A reductase: CE91St28_12090.
8) Precorrin 6Y => Precorrin 8X. 2 S-Adenosyl-L-methionine + Precorrin 6Y <=> 2 S-Adenosyl-L-homocysteine + Precorrin 8X + CO2 (R05149, EC 2.1.1.132). Catalysed by precorrin-6B C5,15-methyltransferase / cobalt-precorrin-6B C5,C15-methyltransferase: CE91St28_12050.
9) Precorrin 8X <=> Hydrogenobyrinate (R05177, EC 5.4.99.61). Catalysed by precorrin-8X/cobalt-precorrin-8 methylmutase: cbiC.
10) Hydrogenobyrinate => Hydrogenobyrinate a,c diamide. Hydrogenobyrinate + 2 L-Glutamine + 2 ATP + 2 H2O <=> Hydrogenobyrinate a,c diamide + 2 Orthophosphate + 2 L-Glutamate + 2 ADP (R05224, EC 6.3.5.9). Catalysed by cobyrinic acid a,c-diamide synthase: CE91St28_12130.
11) Hydrogenobyrinate a,c diamide => Cob(II)yrinate a,c diamide. Reaction R05227. No gene is listed for this step.

De novo pyrimidine biosynthesis, glutamine (+ PRPP) => UMP (module M00051, partly present)
1) L-Glutamine => Carbamoyl phosphate. 2 ATP + L-Glutamine + HCO3- + H2O <=> 2 ADP + Orthophosphate + L-Glutamate + Carbamoyl phosphate (R00575, EC 6.3.5.5). Catalysed by carbamoyl-phosphate synthase large subunit: CE91St28_07810; carbamoyl-phosphate synthase small subunit: carA (CE91St28_07800).
2) Carbamoyl phosphate => N-Carbamoyl-L-aspartate. Carbamoyl phosphate + L-Aspartate <=> Orthophosphate + N-Carbamoyl-L-aspartate (R01397, EC 2.1.3.2). Catalysed by aspartate carbamoyltransferase catalytic subunit: pyrB (CE91St28_07780).
3) N-Carbamoyl-L-aspartate => (S)-Dihydroorotate. (S)-Dihydroorotate + H2O <=> N-Carbamoyl-L-aspartate (R01993, EC 3.5.2.3). Catalysed by dihydroorotase: CE91St28_02250, pyrC (CE91St28_04750), CE91St28_07790, CE91St28_25040.
4) (S)-Dihydroorotate => Orotate. (S)-Dihydroorotate + NAD+ <=> Orotate + H+ + NADH (R01869, EC 1.3.1.14). Catalysed by dihydroorotate dehydrogenase electron transfer subunit: CE91St28_04760; dihydroorotate dehydrogenase (NAD+) catalytic subunit: pyrD (CE91St28_04770).
5) Orotate + 5-Phospho-alpha-D-ribose 1-diphosphate => Orotidine 5'-phosphate. Orotidine 5'-phosphate + Diphosphate <=> Orotate + 5-Phospho-alpha-D-ribose 1-diphosphate (R01870, EC 2.4.2.10). Catalysed by orotate phosphoribosyltransferase: CE91St28_04790.
6) Orotidine 5'-phosphate => UMP. Orotidine 5'-phosphate <=> UMP + CO2 (R00965, EC 4.1.1.23). Catalysed by orotidine-5'-phosphate decarboxylase: CE91St28_04780.

Pimeloyl-ACP biosynthesis, BioC-BioH pathway, malonyl-ACP => pimeloyl-ACP (module M00572, partly present)
1) Malonyl-[acyl-carrier protein] => Malonyl-[acp] methyl ester. Reaction R09543. No gene is listed for this step.
2) Malonyl-[acp] methyl ester => 3-Ketoglutaryl-[acp] methyl ester. Malonyl-[acp] methyl ester + Malonyl-[acyl-carrier protein] <=> 3-Ketoglutaryl-[acp] methyl ester + CO2 + Acyl-carrier protein (R10115, EC 2.3.1.179). Catalysed by 3-oxoacyl-[acyl-carrier-protein] synthase II: CE91St28_18400.
3) 3-Ketoglutaryl-[acp] methyl ester => 3-Hydroxyglutaryl-[acp] methyl ester. 3-Ketoglutaryl-[acp] methyl ester + NADPH + H+ <=> 3-Hydroxyglutaryl-[acp] methyl ester + NADP+ (R10116, EC 1.1.1.100). Catalysed by 3-oxoacyl-[acyl-carrier protein] reductase: fabG (CE91St28_03360), CE91St28_18420.
4) 3-Hydroxyglutaryl-[acp] methyl ester => Enoylglutaryl-[acp] methyl ester. 3-Hydroxyglutaryl-[acp] methyl ester <=> Enoylglutaryl-[acp] methyl ester + H2O (R10117, EC 4.2.1.59). Catalysed by 3-hydroxyacyl-[acyl-carrier-protein] dehydratase: fabZ (CE91St28_16370).
5) Enoylglutaryl-[acp] methyl ester => Glutaryl-[acp] methyl ester. Reaction R10118. No gene is listed for this step.
6) Glutaryl-[acp] methyl ester => 3-Ketopimeloyl-[acp] methyl ester. Glutaryl-[acp] methyl ester + Malonyl-[acyl-carrier protein] <=> 3-Ketopimeloyl-[acp] methyl ester + CO2 + Acyl-carrier protein (R10119, EC 2.3.1.179). Catalysed by 3-oxoacyl-[acyl-carrier-protein] synthase II: CE91St28_18400.
7) 3-Ketopimeloyl-[acp] methyl ester => 3-Hydroxypimeloyl-[acp] methyl ester. 3-Ketopimeloyl-[acp] methyl ester + NADPH + H+ <=> 3-Hydroxypimeloyl-[acp] methyl ester + NADP+ (R10120, EC 1.1.1.100). Catalysed by 3-oxoacyl-[acyl-carrier protein] reductase: fabG, CE91St28_18420.
8) 3-Hydroxypimeloyl-[acp] methyl ester => Enoylpimeloyl-[acp] methyl ester. 3-Hydroxypimeloyl-[acp] methyl ester <=> Enoylpimeloyl-[acp] methyl ester + H2O (R10121, EC 4.2.1.59). Catalysed by 3-hydroxyacyl-[acyl-carrier-protein] dehydratase: fabZ.
9) Enoylpimeloyl-[acp] methyl ester => Pimeloyl-[acyl-carrier protein] methyl ester. Reaction R10122. No gene is listed for this step.
10) Pimeloyl-[acyl-carrier protein] methyl ester => Pimeloyl-[acyl-carrier protein]. Reaction R09725. No gene is listed for this step.

Siroheme biosynthesis, glutamyl-tRNA => siroheme (module M00846, partly present)
1) L-Glutamyl-tRNA(Glu) => (S)-4-Amino-5-oxopentanoate. Reaction R04109. No gene is listed for this step.
2) (S)-4-Amino-5-oxopentanoate => 5-Aminolevulinate. Reaction R02272. No gene is listed for this step.
3) 5-Aminolevulinate => Porphobilinogen. 2 5-Aminolevulinate <=> Porphobilinogen + 2 H2O (R00036, EC 4.2.1.24). Catalysed by porphobilinogen synthase: hemB (CE91St28_12120).
4) Porphobilinogen => Hydroxymethylbilane. 4 Porphobilinogen + H2O <=> Hydroxymethylbilane + 4 Ammonia (R00084, EC 2.5.1.61). Catalysed by hydroxymethylbilane synthase: hemC (CE91St28_12100).
5) Hydroxymethylbilane => Uroporphyrinogen III. Hydroxymethylbilane <=> Uroporphyrinogen III + H2O (R03165, EC 4.2.1.75). Catalysed by uroporphyrinogen III methyltransferase / synthase: CE91St28_12110.
6) Uroporphyrinogen III => Precorrin 2. Reaction R03194 (CE91St28_12110), as in step 1 of module M00924.
7) Precorrin 2 => Sirohydrochlorin. Reaction R03947. No gene is listed for this step.
8) Sirohydrochlorin => Siroheme. Reaction R02864. No gene is listed for this step.

Adenine ribonucleotide biosynthesis, IMP => ADP,ATP (module M00049, partly present)
1) IMP => N6-(1,2-Dicarboxyethyl)-AMP. GTP + IMP + L-Aspartate <=> GDP + Orthophosphate + N6-(1,2-Dicarboxyethyl)-AMP (R01135, EC 6.3.4.4). Catalysed by adenylosuccinate synthase: purA (CE91St28_19130).
2) N6-(1,2-Dicarboxyethyl)-AMP => AMP. N6-(1,2-Dicarboxyethyl)-AMP <=> Fumarate + AMP (R01083, EC 4.3.2.2). Catalysed by adenylosuccinate lyase: CE91St28_15420.
3) AMP => ADP. ATP + AMP <=> 2 ADP (R00127, EC 2.7.4.3). Catalysed by adenylate kinase: adk (CE91St28_06130).
4) ADP => ATP. Reaction R00331. No gene is listed for this step.

Thiamine biosynthesis, archaea, AIR (+ NAD+) => TMP/TPP (module M00896, partly present)
1) Glycine + NAD+ => ADP-5-ethyl-4-methylthiazole-2-carboxylate. Reaction R12026. No gene is listed for this step.
2) ADP-5-ethyl-4-methylthiazole-2-carboxylate => 2-(2-Carboxy-4-methylthiazol-5-yl)ethyl phosphate. Reaction R10711. No gene is listed for this step.
3) New starting compound: Aminoimidazole ribotide => 4-Amino-2-methyl-5-(phosphooxymethyl)pyrimidine. Aminoimidazole ribotide + S-Adenosyl-L-methionine <=> 4-Amino-2-methyl-5-(phosphooxymethyl)pyrimidine + 5'-Deoxyadenosine + L-Methionine + Formate + CO (R03472, EC 4.1.99.17). Catalysed by phosphomethylpyrimidine synthase: thiC (CE91St28_22880).
4) 4-Amino-2-methyl-5-(phosphooxymethyl)pyrimidine => 4-Amino-5-hydroxymethyl-2-methylpyrimidine diphosphate. ATP + 4-Amino-2-methyl-5-(phosphooxymethyl)pyrimidine <=> ADP + 4-Amino-5-hydroxymethyl-2-methylpyrimidine diphosphate (R04509, EC 2.7.4.7). Catalysed by hydroxymethylpyrimidine/phosphomethylpyrimidine kinase: thiK (CE91St28_03680).
5) 4-Amino-5-hydroxymethyl-2-methylpyrimidine diphosphate + 2-(2-Carboxy-4-methylthiazol-5-yl)ethyl phosphate => Thiamin monophosphate. 4-Amino-5-hydroxymethyl-2-methylpyrimidine diphosphate + 2-(2-Carboxy-4-methylthiazol-5-yl)ethyl phosphate <=> Thiamin monophosphate + Diphosphate + CO2 (R10712, EC 2.5.1.3). Catalysed by thiamine-phosphate pyrophosphorylase: thiE2 (CE91St28_03690).
6) Thiamin monophosphate => Thiamin diphosphate. Reaction R00617. No gene is listed for this step.

Further reactions
  L-Glutamate => L-Glutamyl-tRNA(Glu). tRNA(Glu) + L-Glutamate + ATP <=> L-Glutamyl-tRNA(Glu) + Diphosphate + AMP (R05578, EC 6.1.1.17). Catalysed by glutamyl-tRNA synthetase: gltX (CE91St28_13210).
  Nicotinate D-ribonucleotide => Deamino-NAD+. ATP + Nicotinate D-ribonucleotide <=> Diphosphate + Deamino-NAD+ (R03005, EC 2.7.7.18). Catalysed by nicotinate-nucleotide adenylyltransferase: nadD (CE91St28_17060).
  Deamino-NAD+ => NAD+. ATP + Deamino-NAD+ + Ammonia <=> AMP + Diphosphate + NAD+ (R00189, EC 6.3.1.5). Catalysed by NAD+ synthase: nadE (CE91St28_13510).
  Dihydropteroate => Dihydrofolate. ATP + Dihydropteroate + L-Glutamate <=> ADP + Orthophosphate + Dihydrofolate (R02237, EC 6.3.2.12, 6.3.2.17). Catalysed by dihydrofolate synthase / folylpolyglutamate synthase: CE91St28_13340.
  UDP-glucose => UDP-glucuronate. UDP-glucose + H2O + 2 NAD+ <=> UDP-glucuronate + 2 NADH + 2 H+ (R00286, EC 1.1.1.22). Catalysed by UDPglucose 6-dehydrogenase: ugd (CE91St28_08500).
  3-Methyl-2-oxobutanoic acid => 2-Dehydropantoate. 5,10-Methylenetetrahydrofolate + 3-Methyl-2-oxobutanoic acid + H2O <=> Tetrahydrofolate + 2-Dehydropantoate (R01226, EC 2.1.2.11). Catalysed by 3-methyl-2-oxobutanoate hydroxymethyltransferase: panB_1 (CE91St28_07140), panB_2 (CE91St28_20850).
  2-Dehydropantoate => (R)-Pantoate. (R)-Pantoate + NADP+ <=> 2-Dehydropantoate + NADPH + H+ (R02472, EC 1.1.1.169). Catalysed by 2-dehydropantoate 2-reductase: CE91St28_04960, panE (CE91St28_20840).
  Dethiobiotin => Biotin. Dethiobiotin + Sulfur donor + 2 S-Adenosyl-L-methionine + 2 e- + 2 H+ <=> Biotin + 2 L-Methionine + 2 5'-Deoxyadenosine (R01078, EC 2.8.1.6). Catalysed by biotin synthase: CE91St28_19460.
  (2R)-O-Phospho-3-sulfolactate => (2R)-3-Sulfolactate. (2R)-O-Phospho-3-sulfolactate + H2O <=> (2R)-3-Sulfolactate + Orthophosphate (R05789, EC 3.1.3.71). Catalysed by 2-phosphosulfolactate phosphatase: CE91St28_23590.
  UMP <=> UDP. ATP + UMP <=> ADP + UDP (R00158, EC 2.7.4.22). Catalysed by uridylate kinase: pyrH (CE91St28_17230).
  Octanoyl-[acp] => [Glycine cleavage system H]-N6-octanoyl-L-lysine. Octanoyl-[acp] + Glycine cleavage system H <=> [Glycine cleavage system H]-N6-octanoyl-L-lysine + Acyl-carrier protein (R12428, EC 2.3.1.181). Catalysed by lipoyl(octanoyl) transferase: lipM (CE91St28_03520).
  4-Methyl-5-(2-phosphooxyethyl)thiazole + 4-Amino-5-hydroxymethyl-2-methylpyrimidine diphosphate => Thiamin monophosphate. 4-Amino-5-hydroxymethyl-2-methylpyrimidine diphosphate + 4-Methyl-5-(2-phosphooxyethyl)thiazole <=> Diphosphate + Thiamin monophosphate (R03223, EC 2.5.1.3). Catalysed by thiamine-phosphate pyrophosphorylase: thiE2.
  NAD+ => NADP+. ATP + NAD+ <=> ADP + NADP+ (R00104, EC 2.7.1.23). Catalysed by NAD+ kinase: nadK (CE91St28_13660).
  6-Hydroxymethyl-7,8-dihydropterin diphosphate => N-[(7,8-Dihydropterin-6-yl)methyl]-4-(beta-D-ribofuranosyl)aniline 5'-phosphate. 6-Hydroxymethyl-7,8-dihydropterin diphosphate + 4-(beta-D-Ribofuranosyl)aniline 5'-phosphate <=> N-[(7,8-Dihydropterin-6-yl)methyl]-4-(beta-D-ribofuranosyl)aniline 5'-phosphate + Diphosphate (R10339, EC 2.5.1.105). Catalysed by 7,8-dihydropterin-6-yl-methyl-4-(beta-D-ribofuranosyl)aminobenzene 5'-phosphate synthase: CE91St28_03960, CE91St28_23880.
  Tetrahydrofolate <=> THF-L-glutamate. ATP + Tetrahydrofolate + L-Glutamate <=> ADP + Orthophosphate + THF-L-glutamate (R00942, EC 6.3.2.17). Catalysed by dihydrofolate synthase / folylpolyglutamate synthase: CE91St28_13340.
  4-Amino-5-hydroxymethyl-2-methylpyrimidine => 4-Amino-2-methyl-5-(phosphooxymethyl)pyrimidine. ATP + 4-Amino-5-hydroxymethyl-2-methylpyrimidine <=> ADP + 4-Amino-2-methyl-5-(phosphooxymethyl)pyrimidine (R03471, EC 2.7.1.49). Catalysed by hydroxymethylpyrimidine/phosphomethylpyrimidine kinase: thiK.
  5-(2-Hydroxyethyl)-4-methylthiazole => 4-Methyl-5-(2-phosphooxyethyl)thiazole. ATP + 5-(2-Hydroxyethyl)-4-methylthiazole <=> ADP + 4-Methyl-5-(2-phosphooxyethyl)thiazole (R04448, EC 2.7.1.50). Catalysed by hydroxyethylthiazole kinase: thiM (CE91St28_09250).
  Enzyme N6-(dihydrolipoyl)lysine <=> Enzyme N6-(lipoyl)lysine. Enzyme N6-(dihydrolipoyl)lysine + NAD+ <=> Enzyme N6-(lipoyl)lysine + NADH + H+ (R07618, EC 1.8.1.4). Catalysed by dihydrolipoyl dehydrogenase: acoL_1 (CE91St28_03120), acoL_2 (CE91St28_03350), acoL_3 (CE91St28_18830).
  Pyridoxal <=> Pyridoxal phosphate. ATP + Pyridoxal <=> ADP + Pyridoxal phosphate (R00174, EC 2.7.1.35). Catalysed by pyridoxine kinase: CE91St28_05780.
  L-Methionine => S-Adenosyl-L-methionine. Orthophosphate + Diphosphate + S-Adenosyl-L-methionine <=> ATP + L-Methionine + H2O (R00177, EC 2.5.1.6). Catalysed by S-adenosylmethionine synthetase: metK (CE91St28_15260).
  Nicotinamide => Nicotinate. Nicotinamide + H2O <=> Nicotinate + Ammonia (R01268, EC 3.5.1.19). Catalysed by nicotinamidase/pyrazinamidase: CE91St28_17550.
  Nicotinate => Nicotinate D-ribonucleotide. Nicotinate D-ribonucleotide + Diphosphate + ADP + Orthophosphate <=> Nicotinate + 5-Phospho-alpha-D-ribose 1-diphosphate + ATP + H2O + H+ (R01724, EC 6.3.4.21). Catalysed by nicotinate phosphoribosyltransferase: CE91St28_17700.
  Cob(I)alamin => Cobamide coenzyme. ATP + Cob(I)alamin <=> Triphosphate + Cobamide coenzyme (R01492, EC 2.5.1.17). Catalysed by cob(I)alamin adenosyltransferase: btuR.
  Pyridoxine <=> Pyridoxine phosphate. ATP + Pyridoxine <=> ADP + Pyridoxine phosphate (R01909, EC 2.7.1.35). Catalysed by pyridoxine kinase: CE91St28_05780.
  Octanoic acid => [Lipoyl-carrier protein E2]-N6-octanoyl-L-lysine. ATP + Octanoic acid + Lipoyl-carrier protein E2 <=> [Lipoyl-carrier protein E2]-N6-octanoyl-L-lysine + AMP + Diphosphate (R12429, EC 6.3.1.20). Catalysed by lipoate---protein ligase: CE91St28_03060, lplA (CE91St28_03380).
  THF-polyglutamate <=> THF-polyglutamate. ATP + THF-polyglutamate(n) + L-Glutamate <=> ADP + Orthophosphate + THF-polyglutamate(n+1) (R04241, EC 6.3.2.17). Catalysed by dihydrofolate synthase / folylpolyglutamate synthase: CE91St28_13340.

Modules complete in this genome
  C1-unit interconversion, prokaryotes (M00140)
  Coenzyme A biosynthesis, pantothenate => CoA (M00120)
  Cobalamin biosynthesis, cobyrinate a,c-diamide => cobalamin (M00122)
